Starch and sucrose metabolism in Rickettsia amblyommii (strain GAT-30V)
Subsystem of Path2Models BMID000000140648, a genome-scale metabolic model of Rickettsia amblyommii (strain GAT-30V). It holds 4 reactions and 2 genes.
The model assigns no subsystems; reactions are grouped by the KEGG pathway of their KEGG reaction, so a group may be only a fragment of its pathway. Arrows are two-way because the pipeline did not curate directions.

reaction | equation | compartment | EC | gene rule | PMID
cellobiose glucohydrolase | H2O + cellobiose <-> 2 beta-D-glucose | intracellular | 3.2.1.21 | MCE_07020 | -
1,4-beta-D-Glucan glucohydrolase | H2O + Cellulose <-> beta-D-glucose + Cellulose | intracellular | 3.2.1.21 | MCE_07020 | -
D-Glucoside glucohydrolase | H2O + D-glucoside <-> a primary alcohol + alpha-D-glucose | intracellular | 3.2.1.21 | MCE_07020 | -
UDP-glucose:NAD+ 6-oxidoreductase | H2O + UDP-D-glucose(2-) + 2 NAD(+) <-> 3 H(+) + 2 NADH(2-) + UDP-alpha-D-glucuronate(3-) | intracellular | 1.1.1.22 | MCE_07645 | -